One subsystem of output_pathwaytools_HS (PaulineGHG/aucomana), a genome-scale metabolic model of an organism or community that the file does not name: 3 reactions and 16 genes.

1. cytochrome c-type protein napC
   nitrate + 2 a reduced [NapC protein] + 2 H+ → H2O + 2 an oxidized [NapC protein] + nitrite  (extracellular)
   Genes: (CP000802_1_2330) or (CP000802_1_2329) or (CP000802_1_1546) or (CP000802_1_2333) or (CP000802_1_1329) or (CP000802_1_1331) or (CP000802_1_1102) or (CP000802_1_1328) or (CP000802_1_1543) or (CP000802_1_1545)

2. ferredoxin-type protein NapH
   an ubiquinol [cytosol] + 2 an oxidized [NapC protein] [extracellular] → a ubiquinone [cytosol] + 2 H+ [extracellular] + 2 a reduced [NapC protein] [extracellular]
   Genes: (CP000802_1_2332) or (CP000802_1_2331)

3. sn-glycerol 3-phosphate:ubiquinone oxidoreductase
   a ubiquinone + sn-glycerol 3-phosphate → an ubiquinol + glycerone phosphate  (cytosol)
   Genes: (CP000802_1_2373) or (CP000802_1_3625) or (CP000802_1_2372) or (CP000802_1_2374)

Genes: CP000802_1_2330, CP000802_1_2329, CP000802_1_1546, CP000802_1_2333, CP000802_1_1329, CP000802_1_1331, CP000802_1_1102, CP000802_1_1328, CP000802_1_1543, CP000802_1_1545, CP000802_1_2332, CP000802_1_2331, CP000802_1_2373, CP000802_1_3625, CP000802_1_2372, CP000802_1_2374

Subsystem: nitrate reduction X (dissimilatory, periplasmic)